One subsystem of AGORA2 Mycobacterium avium subsp paratuberculosis K 10, a genome-scale metabolic model of Mycobacterium avium subsp paratuberculosis K 10, version 2.01: 4 reactions and 5 genes.
Reactions are grouped by the subsystem they have in other AGORA2 strains.

1. Dimethylallyltranstransferase, EC 2.5.1.1
   Dimethylallyl diphosphate + Isopentenyl diphosphate => Geranyl diphosphate + Diphosphate  (cytoplasm)
   Genes: unknown gene and (MAP_RS19725 or MAP_RS09710 or MAP_RS15725) and unknown genes

2. Geranyltranstransferase, EC 2.5.1.10
   Geranyl diphosphate + Isopentenyl diphosphate => Farnesyl diphosphate + Diphosphate  (cytoplasm)
   Genes: MAP_RS20800 or ((MAP_RS15725 or MAP_RS09710 or MAP_RS19725) and unknown genes

3. Farnesyltranstransferase, EC 2.5.1.29
   Farnesyl diphosphate + Isopentenyl diphosphate => 2-trans,6-trans,10-trans-geranylgeranyl diphosphate(3-) + Diphosphate  (cytoplasm)
   Genes: MAP_RS20800 or MAP_RS09710 or MAP_RS19725 or MAP_RS15725

4. Squalene epoxidase (nad[c])
   H+ + NADH + O2 + squalene => (S)-2,3-epoxysqualene + H2O + NAD+  (cytoplasm)
   Genes: WP_003874401.1

Subsystem: Cholesterol metabolism